One subsystem of AGORA2 Cutibacterium acnes HL110PA4, a genome-scale metabolic model of Cutibacterium acnes HL110PA4, version 2.01: 17 reactions and 16 genes.

1. 1-deoxy-D-xylulose 5-phosphate synthase, EC 4.1.3.37
   Glyceraldehyde 3-phosphate + proton + Pyruvate -> Carbon dioxide + 1-deoxy-D-xylulose 5-phosphate  (cytosol)
   Genes: 765080.3.660.peg

2. 1-deoxy-D-xylulose reductoisomerase, reversible, EC 1.1.1.267
   1-deoxy-D-xylulose 5-phosphate + proton + Nicotinamide adenine dinucleotide phosphate - reduced <-> 2-C-methyl-D-erythritol 4-phosphate + Nicotinamide adenine dinucleotide phosphate  (cytosol)
   Genes: HMPREF9578_RS02930 or WP_002514322.1

3. 2-C-methyl-D-erythritol 4-phosphate cytidylyltransferase, EC 2.7.7.60
   2-C-methyl-D-erythritol 4-phosphate + CTP + proton -> 4-(cytidine 5-diphospho)-2-C-methyl-D-erythritol + Diphosphate  (cytosol)
   Genes: WP_002513081.1 or HMPREF9578_RS04010

4. 4-(cytidine 5-diphospho)-2-C-methyl-D-erythritol kinase, EC 2.7.1.148
   4-(cytidine 5-diphospho)-2-C-methyl-D-erythritol + ATP -> 2-phospho-4-(cytidine 5-diphospho)-2-C-methyl-D-erythritol + ADP + proton  (cytosol)
   Genes: HMPREF9578_RS10800

5. 2-C-methyl-D-erythritol 2,4-cyclodiphosphate synthase, EC 4.6.1.12
   2-phospho-4-(cytidine 5-diphospho)-2-C-methyl-D-erythritol -> 2-C-methyl-D-erythritol 2,4-cyclodiphosphate + CMP  (cytosol)
   Genes: WP_032496488.1 or HMPREF9578_RS04005

6. 2C-methyl-D-erythritol 2,4 cyclodiphosphate dehydratase, EC 1.17.7.1
   2-C-methyl-D-erythritol 2,4-cyclodiphosphate + Nicotinamide adenine dinucleotide - reduced -> 1-hydroxy-2-methyl-2-(E)-butenyl 4-diphosphate + Water + Nicotinamide adenine dinucleotide  (cytosol)
   Genes: HMPREF9578_RS02900

7. 1-hydroxy-2-methyl-2-(E)-butenyl 4-diphosphate reductase (dmpp), EC 1.17.1.2
   1-hydroxy-2-methyl-2-(E)-butenyl 4-diphosphate + proton + Nicotinamide adenine dinucleotide - reduced -> Dimethylallyl diphosphate + Water + Nicotinamide adenine dinucleotide  (cytosol)
   Genes: WP_002521968.1 or HMPREF9578_RS00770

8. 4-hydroxy-3-methylbut-2-enyl diphosphate reductase (NADP), reversible, EC 1.17.1.2
   1-hydroxy-2-methyl-2-(E)-butenyl 4-diphosphate + proton + Nicotinamide adenine dinucleotide phosphate - reduced <-> Dimethylallyl diphosphate + Water + Nicotinamide adenine dinucleotide phosphate  (cytosol)
   Genes: WP_002521968.1 or HMPREF9578_RS00770

9. dimethylallyl-diphosphate:leachianone-G 2-dimethylallyltransferase
   Dimethylallyl diphosphate + Leachianone G <-> Diphosphate + Sophoraflavanone G  (cytosol)
   Genes: WP_002513699.1 or HMPREF9578_RS07715

10. dimethylallyl-diphosphate:naringenin 8-dimethylallyltransferase
   Dimethylallyl diphosphate + Naringenin <-> Flavaprenin + Diphosphate  (cytosol)
   Genes: HMPREF9578_RS06305 or WP_002514946.1

11. 1-hydroxy-2-methyl-2-(E)-butenyl 4-diphosphate reductase (ipdp), EC 1.17.1.2
   1-hydroxy-2-methyl-2-(E)-butenyl 4-diphosphate + proton + Nicotinamide adenine dinucleotide - reduced -> Water + Isopentenyl diphosphate + Nicotinamide adenine dinucleotide  (cytosol)
   Genes: WP_002521968.1 or HMPREF9578_RS00770

12. geranylgeranyltranstransferase, EC 2.5.1.81
   2-trans,6-trans,10-trans-geranylgeranyl diphosphate(3-) + Isopentenyl diphosphate -> all-trans-Pentaprenyl diphosphate + Diphosphate  (cytosol)
   Genes: HMPREF9578_RS02225

13. trans-pentaprenyltranstransferase, EC 2.5.1.90
   Isopentenyl diphosphate + all-trans-Pentaprenyl diphosphate -> all-trans-Hexaprenyl diphosphate + Diphosphate  (cytosol)
   Genes: HMPREF9578_RS02225

14. trans-hexaprenyltranstransferase, EC 2.5.1.30
   all-trans-Hexaprenyl diphosphate + Isopentenyl diphosphate -> all-trans-Heptaprenyl diphosphate + Diphosphate  (cytosol)
   Genes: HMPREF9578_RS02225

15. all-trans-Heptaprenyltransferase, EC 2.5.1.90
   all-trans-Heptaprenyl diphosphate + Isopentenyl diphosphate -> all-trans-Octaprenyl diphosphate + Diphosphate  (cytosol)
   Genes: HMPREF9578_RS02225

16. All-trans-Octaprenyltransferase
   Isopentenyl diphosphate + all-trans-Octaprenyl diphosphate -> all-trans-Nonaprenyl diphosphate; solanesyl diphosphate + Diphosphate  (cytosol)
   Genes: HMPREF9578_RS02225

17. isopentenyl-diphosphateNAD(P)+ oxidoreductase, EC 1.17.1.2
   1-hydroxy-2-methyl-2-(E)-butenyl 4-diphosphate + proton + Nicotinamide adenine dinucleotide phosphate - reduced -> Water + Isopentenyl diphosphate + Nicotinamide adenine dinucleotide phosphate  (cytosol)
   Genes: WP_002521968.1 or HMPREF9578_RS00770

Subsystem: Terpenoid backbone biosynthesis